Longevity regulating pathway - multiple species in an organism or community that the file does not name
Subsystem of The Consensus Genome-Scale Metabolic Model of Yeast (SysBioChalmers/overflow), a genome-scale metabolic model of an organism or community that the file does not name. It holds 5 reactions and 9 genes.

- ATP -> 3',5'-cyclic AMP + diphosphate in the cytoplasm. adenylate cyclase (EC 4.6.1.1), encoded by COBRAProtein460 [CYR1].
- 2 hydrogen peroxide -> 2 H2O + oxygen in the cytoplasm. catalase (EC 1.11.1.6), encoded by COBRAProtein345 [CTT1]. PMID 3536508.
- 2 hydrogen peroxide -> 2 H2O + oxygen in the peroxisome. catalase (EC 1.11.1.6), encoded by COBRAProtein188 [CTA1]. PMID 9931255.
- H2O + NAD -> ADP-ribose + H+ + nicotinamide in the nucleus. NAD nucleosidase nuclear (EC 3.5.1.-), encoded by COBRAProtein127 [SIR2] or COBRAProtein180 [HST4] or COBRAProtein775 [HST1] or COBRAProtein787 [HST3] or COBRAProtein841 [HST2]. PMID 17482543.
- H2O + nicotinamide -> ammonium + nicotinate in the cytoplasm. nicotinamidase (EC 3.5.1.19), encoded by COBRAProtein308 [PNC1].